SRR9219851.asm1 (Gibbons-Lab/2021_microbiome_course_data): Nucleotides
Organism: an organism or community that the file does not name
7 reactions and 7 genes.
The model file names no subsystems; reactions are grouped by the subsystem or pathway that their identifiers have in BiGG, VMH, KEGG or MetaCyc, so a group may be only a fragment of its pathway.

reaction | equation | compartment | EC | gene rule | PMID
ADKd: Adenylate kinase (d form) | DAMP + DATP ⇌ 2 DADP | cytosol | - | k141_49_6 | -
BPNT2: 3'-Phospho-5'-adenylyl sulfate 3'-phosphohydrolase | H2O + 3'-Phosphoadenylyl sulfate → Adenosine 5'-phosphosulfate + Phosphate | cytosol | 3.1.3.7 | k141_14_18 | -
CPK1: Adenylate kinase | CMP + CTP ⇌ 2 CDP | cytosol | - | k141_49_6 | -
CYTK2_1: Adenylate kinase | CTP + DCMP ⇌ CDP + DCDP | cytosol | - | k141_49_6 | -
NDP8: Nucleoside-diphosphatase (dUDP) | DUDP + H2O → DUMP + H+ + Phosphate | cytosol | 3.6.1.23 | k141_218_26 | -
NDPK10: Nucleoside-diphosphate kinase (ATP dIDP) | ATP + DIDP; 2'-deoxyinosine-5'-diphosphate(3-) ⇌ ADP + DITP(4-) | cytosol | 2.7.4.6 | k141_119_1 | -
SADT: Sulfate adenylyltransferase | ATP + H+ + Sulfate → Adenosine 5'-phosphosulfate + Diphosphate | cytosol | 2.7.7.4 | k141_174_97 or (k141_174_98 and k141_174_99) | -